SRR9205693.asm1 (Gibbons-Lab/2021_microbiome_course_data): Folate Metabolism
Organism: an organism or community that the file does not name
15 reactions and 15 genes.
The model file names no subsystems; reactions are grouped by the subsystem or pathway that their identifiers have in BiGG, VMH, KEGG or MetaCyc, so a group may be only a fragment of its pathway.

1. Alkaline phosphatase  Dihydroneopterin, EC 3.1.3.1
   2-Amino-4-hydroxy-6-(erythro-1,2,3-trihydroxypropyl)dihydropteridine triphosphate + 3 H2O => Dihydroneopterin + 2 H+ + 3 Phosphate  (cytosol)
   Genes: k141_10_8 or k141_66_44

2. Folate reductase, EC 1.5.1.3
   Folate + NADPH + H+ => 7,8-Dihydrofolate + NADP+  (cytosol)
   Genes: k141_26_133

3. Formimidoyltransferase cyclodeaminase reversible, EC 4.3.1.4
   5-Formiminotetrahydrofolate + 2 H+ => 5,10-Methenyltetrahydrofolate + Ammonium  (cytosol)
   Genes: k141_50_13

4. Methenyltetrahydrofolate cyclohydrolase, EC 1.5.1.15, 3.5.4.9
   H2O + 5,10-Methenyltetrahydrofolate <=> 10-Formyltetrahydrofolate + H+  (cytosol)
   Genes: k141_26_13

5. Methenyltetrahydrofolate cyclohydrolase, EC 1.5.1.15, 3.5.4.9
   H2O + 5,10-Methenyltetrahydrofolate => 10-Formyltetrahydrofolate + H+  (cytosol)
   Genes: k141_26_13

6. Methylenetetrahydrofolate dehydrogenase (NADP), EC 1.5.1.5
   5,10-Methylenetetrahydrofolate + NADP+ <=> 5,10-Methenyltetrahydrofolate + NADPH  (cytosol)
   Genes: k141_26_13

7. Tetrahydrofolate aminomethyltransferase, EC 2.1.2.10
   H2O + 5,10-Methenyltetrahydrofolate => 5-Formyltetrahydrofolate + H+  (cytosol)
   Genes: k141_50_58

8. Aminomethyltransferase, EC 2.1.2.10
   5-Formyltetrahydrofolate + H+ => H2O + 5,10-Methenyltetrahydrofolate  (cytosol)
   Genes: k141_26_208

9. 5-Formyltetrahydrofolate, EC 2.1.2.5
   5-Formyltetrahydrofolate + L-Glutamate => N-Formyl-L-glutamate + 5,6,7,8-Tetrahydrofolate  (cytosol)
   Genes: k141_50_13

10. Formate-tetrahydrofolate ligase, EC 6.3.4.3
   ATP + Formate + 5,6,7,8-Tetrahydrofolate => 10-Formyltetrahydrofolate + ADP + Phosphate  (cytosol)
   Genes: k141_26_13

11. Glycine Cleavage System, EC 1.4.4.2, 1.8.1.4, 2.1.2.10
   Glycine + NAD+ + 5,6,7,8-Tetrahydrofolate => CO2 + 5,10-Methylenetetrahydrofolate + NADH + Ammonium  (cytosol)
   Genes: k141_61_403 or (k141_26_208 and k141_39_172 and k141_61_342) or (k141_26_208 and k141_39_172 and k141_61_342 and k141_61_403)

12. Methylenetetrahydrofolate dehydrogenase  NAD, EC 1.5.1.15
   5,10-Methylenetetrahydrofolate + NAD+ => 5,10-Methenyltetrahydrofolate + NADH  (cytosol)
   Genes: k141_26_13

13. 5 10 methylenetetrahydrofolatereductase  NADPH, EC 1.5.1.20
   2 H+ + 5,10-Methylenetetrahydrofolate + NADPH => 5-Methyltetrahydrofolate + NADP+  (cytosol)
   Genes: k141_40_139 or k141_40_140

14. 2-amino-4-hydroxy-6-hydroxymethyldihydropteridine diphosphokinase
   2 Amino 4 hydroxy 6 hydroxymethyl 7 8 dihydropteridine + ATP => 2 Amino 4 hydroxy 6 hydroxymethyl 7 8 dihydropteridine diphosphate + AMP + H+  (cytosol)
   Genes: k141_47_101 or k141_47_29

15. Dihydropteroate synthase, EC 2.5.1.15
   2 Amino 4 hydroxy 6 hydroxymethyl 7 8 dihydropteridine diphosphate + 4-Aminobenzoate => Dihydropteroate + Diphosphate  (cytosol)
   Genes: k141_63_204